Cysteine and methionine metabolism in Lactiplantibacillus plantarum
Subsystem of Lactobacillus plantarum strain Lp998 (Tjmoutinho/Lactobacillus), a genome-scale metabolic model of Lactiplantibacillus plantarum. It holds 18 reactions and 18 genes.
The model file names no subsystems; reactions are grouped by the subsystem or pathway that their identifiers have in BiGG, VMH, KEGG or MetaCyc, so a group may be only a fragment of its pathway.

1. acetyl-CoA:L-serine O-acetyltransferase (rxn00423_c), EC 2.3.1.30
   Acetyl-CoA + L-Serine => CoA + O-Acetyl-L-serine  (cytosol)
   Genes: 1590_._484_._peg_._1456

2. Methylthioadenosine methylthioribohydrolase (rxn01021_c), EC 3.2.2.16, 3.2.2.9
   H2O + 5-Methylthioadenosine <=> Adenine + 5-Methylthio-D-ribose  (cytosol)
   Genes: 1590_._484_._peg_._1088 and 1590_._484_._peg_._1088

3. S-Adenosyl-L-homocysteine homocysteinylribohydrolase (rxn00143_c), EC 3.2.2.9
   H2O + S-Adenosyl-homocysteine <=> Adenine + S-Ribosylhomocysteine  (cytosol)
   Genes: 1590_._484_._peg_._1088 and 1590_._484_._peg_._1088

4. L-Cysteine hydrogen-sulfide-lyase (deaminating; pyruvate-forming) (rxn00566_c), EC 4.1.99.1, 4.4.1.1, 4.4.1.28
   H2O + L-Cysteine => NH3 + Pyruvate + H+ + H2S  (cytosol)
   Genes: 1590_._484_._peg_._1455

5. O4-succinyl-L-homoserine:hydrogen sulfide S-(3-amino-3-carboxypropyl)transferase (rxn05957_c), EC 2.5.1.-, 2.5.1.48
   H2S + O-Succinyl-L-homoserine => Succinate + Homocysteine  (cytosol)
   Genes: 1590_._484_._peg_._1384

6. S-Adenosyl-L-methionine:L-homocysteine S-methyltransferase (rxn00452_c), EC 2.1.1.10
   S-Adenosyl-L-methionine + Homocysteine => S-Adenosyl-homocysteine + L-Methionine + H+  (cytosol)
   Genes: 1590_._484_._peg_._127

7. S-Adenosyl-L-homocysteine hydrolase (rxn00141_c), EC 3.3.1.1
   H2O + S-Adenosyl-homocysteine <=> Homocysteine + Adenosine  (cytosol)
   Genes: 1590_._484_._peg_._1823

8. 5-Methyltetrahydropteroyltri-L-glutamate:L-homocysteine S-methyltransferase (rxn03052_c), EC 2.1.1.14
   Homocysteine + 5-Methyltetrahydropteroyltri-L-glutamate <=> L-Methionine + Tetrahydropteroyltri-L-glutamate  (cytosol)
   Genes: 1590_._484_._peg_._1653 or 1590_._484_._peg_._579

9. ATP:L-methionine S-adenosyltransferase (rxn00126_c), EC 2.5.1.6
   H2O + ATP + L-Methionine => Phosphate + PPi + S-Adenosyl-L-methionine + H+  (cytosol)
   Genes: 1590_._484_._peg_._130

10. 2-keto-4-methylthiobutyrate transamination (rxn05108_c), EC 2.6.1.5, 2.6.1.57
   L-Glutamate + 4-methylthio 2-oxobutyrate <=> 2-Oxoglutarate + L-Methionine  (cytosol)
   Genes: 1590_._484_._peg_._1026

11. 5-Methyltetrahydrofolate:L-homocysteine S-methyltransferase (rxn00693_c), EC 2.1.1.13
   Homocysteine + 5-Methyltetrahydrofolate => L-Methionine + Tetrahydrofolate  (cytosol)

12. O-acetyl-L-homoserine:hydrogen sulfide S-(3-amino-3-carboxypropyl)transferase (rxn00952_c), EC 2.5.1.49, 4.2.99.10
   H2S + O-Acetyl-L-homoserine => Acetate + Homocysteine  (cytosol)
   Genes: 1590_._484_._peg_._1384

13. O-Acetyl-L-homoserine succinate-lyase (adding cysteine) (rxn02302_c), EC 2.5.1.48
   L-Cysteine + O-Acetyl-L-homoserine <=> Acetate + H+ + Cystathionine  (cytosol)
   Genes: 1590_._484_._peg_._1313

14. Acetyl-CoA:L-homoserine O-acetyltransferase (rxn01303_c), EC 2.3.1.31
   Acetyl-CoA + L-Homoserine => CoA + O-Acetyl-L-homoserine  (cytosol)
   Genes: 1590_._484_._peg_._1993

15. O-acetyl-L-homoserine acetate-lyase (L-homocysteine forming) (rxn06078_c)
   H2S2O3 + O-Acetyl-L-homoserine + trdrd => Acetate + H+ + Sulfite + Homocysteine + trdox  (cytosol)
   Genes: 1590_._484_._peg_._1384

16. 3-Mercaptolactate:NAD+ oxidoreductase (rxn02228_c), EC 1.1.1.27
   NAD + 3-Mercaptolactate <=> NADH + H+ + Mercaptopyruvate  (cytosol)
   Genes: 1590_._484_._peg_._1017 or 1590_._484_._peg_._1619 or 1590_._484_._peg_._1985 or 1590_._484_._peg_._2355 or 1590_._484_._peg_._742

17. Succinyl-CoA:L-homoserine O-succinyltransferase (rxn01304_c), EC 2.3.1.46
   Succinyl-CoA + L-Homoserine => CoA + O-Succinyl-L-homoserine  (cytosol)
   Genes: 1590_._484_._peg_._1383

18. O-Succinyl-L-homoserine succinate-lyase (deaminating; 2-oxobutanoate-forming) (rxn00740_c), EC 2.5.1.48, 4.3.1.-
   H2O + O-Succinyl-L-homoserine => NH3 + Succinate + H+ + 2-Oxobutyrate  (cytosol)
   Genes: 1590_._484_._peg_._1313